UDP-N-acetylmuramoyl-pentapeptide biosynthesis I (meso-diaminopimelate containing) in an organism or community that the file does not name
Subsystem of HS (PaulineGHG/aucomana), a genome-scale metabolic model of an organism or community that the file does not name. It holds 8 reactions and 9 genes.

reaction | equation | compartment | EC | gene rule | PMID
DALADALALIG-RXN: D-alanine--D-alanine ligase B | 2 D-alanine + ATP -> H+ + D-alanyl-D-alanine + phosphate + ADP | cytosol | - | (EcHS_A0447) or (EcHS_A0098) | -
UDP-NACMURALGLDAPAALIG-RXN: UDP-N-acetylmuramoyl-L-alanyl-D-glutamyl-meso-2,6-diaminopimelate ligase | UDP-N-acetyl-α-D-muramoyl-L-alanyl-γ-D-glutamyl-meso-2,6-diaminopimelate + ATP + D-alanyl-D-alanine -> H+ + UDP-N-acetyl-α-D-muramoyl-L-alanyl-γ-D-glutamyl-meso-2,6-diaminopimeloyl-D-alanyl-D-alanine + phosphate + ADP | cytosol | - | EcHS_A0092 | -
GLUTRACE-RXN: glutamate racemase | L-glutamate <-> D-glutamate | cytosol | - | EcHS_A4201 | -
UDP-NACMURALA-GLU-LIG-RXN: UDP-N-acetylmuramoylalanine--D-glutamate ligase | UDP-N-acetyl-α-D-muramoyl-L-alanine + ATP + D-glutamate -> UDP-N-acetyl-α-D-muramoyl-L-alanyl-D-glutamate + phosphate + ADP + H+ | cytosol | - | EcHS_A0094 | -
UDP-NACMURALGLDAPLIG-RXN: UDP-N-acetylmuramoylalanyl-D-glutamate--2, 6-diaminopimelate ligase | UDP-N-acetyl-α-D-muramoyl-L-alanyl-D-glutamate + ATP + meso-diaminopimelate -> H+ + UDP-N-acetyl-α-D-muramoyl-L-alanyl-γ-D-glutamyl-meso-2,6-diaminopimelate + phosphate + ADP | cytosol | - | EcHS_A0091 | -
UDPNACETYLGLUCOSAMENOLPYRTRANS-RXN: UDP-N-acetylglucosamine 1-carboxyvinyltransferase | UDP-N-acetyl-α-D-glucosamine + phosphoenolpyruvate -> UDP-N-acetyl-α-D-glucosamine-enolpyruvate + phosphate | cytosol | - | EcHS_A3382 | -
UDPNACETYLMURAMATEDEHYDROG-RXN: UDP-N-acetylenolpyruvoylglucosamine reductase | H+ + NADPH + UDP-N-acetyl-α-D-glucosamine-enolpyruvate -> NADP+ + UDP-N-acetyl-α-D-muramate | cytosol | - | EcHS_A4206 | -
UDP-NACMUR-ALA-LIG-RXN: UDP-N-acetylmuramate--alanine ligase | L-alanine + ATP + UDP-N-acetyl-α-D-muramate -> H+ + UDP-N-acetyl-α-D-muramoyl-L-alanine + phosphate + ADP | cytosol | - | EcHS_A0097 | -